One subsystem of MAGs_co_8030 (ParkinsonLab/ChickenGIT_modeling), a genome-scale metabolic model of an organism or community that the file does not name: 5 reactions and 1 gene.

- Glucose-1-phosphate <=> D-glucose-6-phosphate in the cytosol. alpha-D-Glucose 1-phosphate 1,6-phosphomutase (EC 5.4.2.2, 2.7.5.1), encoded by MAGs_co_8030_fna5_6512_5205. KEGG R08639; MetaNetX MNXR102548.
- Ribose 1-phosphate <=> ribose-5-phosphate in the cytosol. D-Ribose 1,5-phosphomutase (EC 5.4.2.2, 2.7.5.1), encoded by MAGs_co_8030_fna5_6512_5205. MetaNetX MNXR106810.
- alpha-D-Hexose 1-phosphate <=> alpha-D-Hexose 6-phosphate in the cytosol. alpha-D-Hexose 1-phosphate 1,6-phosphomutase (EC 5.4.2.2, 2.7.5.1), encoded by MAGs_co_8030_fna5_6512_5205. KEGG R03319; MetaNetX MNXR108091.
- Glucose-1-phosphate <=> beta-D-Glucose 6-phosphate in the cytosol. alpha-D-glucose 1,6-phosphomutase (EC 5.4.2.2, 2.7.5.1), encoded by MAGs_co_8030_fna5_6512_5205.
- Ribose 1-phosphate <=> alpha-D-Ribose 5-phosphate in the cytosol. D-Ribose 1,5-phosphomutase (EC 5.4.2.2, 2.7.5.1), encoded by MAGs_co_8030_fna5_6512_5205.

Subsystem: sucrose degradation IV (sucrose phosphorylase)